Arginine and proline metabolism in Oscillatoria acuminata PCC 6304
Subsystem of Path2Models BMID000000142052, a genome-scale metabolic model of Oscillatoria acuminata PCC 6304. It holds 36 reactions and 28 genes.
The model assigns no subsystems; reactions are grouped by the KEGG pathway of their KEGG reaction, so a group may be only a fragment of its pathway. Arrows are two-way because the pipeline did not curate directions.

reaction | equation | compartment | EC | gene rule | PMID
2-(Nomega-L-arginino)succinate arginine-lyase (fumarate-forming) | L-argininium(1+) + fumarate(2-) ⇌ (N(omega)-L-arginino)succinate(1-) | intracellular | 4.3.2.1 | Oscil6304_4748 | -
L-Citrulline:L-aspartate ligase (AMP-forming) | H(+) + diphosphate(3-) + AMP + (N(omega)-L-arginino)succinate(1-) ⇌ L-citrulline zwitterion + ATP + L-aspartate(1-) | intracellular | 6.3.4.5 | Oscil6304_1105 | -
Carbamoyl-phosphate:L-ornithine carbamoyltransferase | H(+) + L-citrulline zwitterion + phosphate ⇌ L-ornithinium(1+) + carbamoyl phosphate(2-) | intracellular | 2.1.3.3 | Oscil6304_5345 | -
N2-Acetyl-L-ornithine:L-glutamate N-acetyltransferase | L-ornithinium(1+) + N-acetyl-L-glutamate(2-) ⇌ N(2)-acetyl-L-ornithine zwitterion + L-glutamate | intracellular | 2.3.1.35 | Oscil6304_2602 | -
N2-Acetyl-L-ornithine amidohydrolase | H2O + N(2)-acetyl-L-ornithine zwitterion ⇌ L-ornithinium(1+) + acetate | intracellular | 3.5.1.14, 3.5.1.16 | Oscil6304_2602 | -
L-glutamate:NAD+ oxidoreductase (deaminating) | H2O + NAD(+) + L-glutamate ⇌ H(+) + NADH(2-) + NH4(+) + 2-oxoglutarate | intracellular | 1.4.1.2, 1.4.1.3, 1.4.1.4 | Oscil6304_5606 or Oscil6304_2450 or Oscil6304_1401 or Oscil6304_3495 | -
L-Glutamate:NADP+ oxidoreductase (deaminating) | H2O + NADP(+) + L-glutamate ⇌ H(+) + NH4(+) + 2-oxoglutarate + NADPH | intracellular | 1.4.1.13, 1.4.1.2, 1.4.1.3, 1.4.1.4 | Oscil6304_5606 or Oscil6304_2450 or Oscil6304_1401 or Oscil6304_3495 | -
L-erythro-4-hydroxyglutamate:2-oxoglutarate aminotransferase | 2-oxoglutarate + 4-hydroxy-L-glutamate(1-) ⇌ L-glutamate + D-4-hydroxy-2-oxoglutarate | intracellular | 2.6.1.1, 2.6.1.23 | Oscil6304_1401 | -
D-4-Hydroxy-2-oxoglutarate glyoxylate-lyase | pyruvate + glyoxylate ⇌ D-4-hydroxy-2-oxoglutarate | intracellular | 4.1.1.3, 4.1.2.14, 4.1.3.16 | Oscil6304_0314 | -
D-Aspartate:2-oxoglutarate aminotransferase | 4-hydroxy-L-glutamate(1-) + oxaloacetate ⇌ D-4-hydroxy-2-oxoglutarate + D-aspartate(1-) | intracellular | 2.6.1.21 | Oscil6304_1401 | -
L-Glutamate:ammonia ligase (ADP-forming) | H(+) + L-glutamine zwitterion + ADP + phosphate ⇌ NH4(+) + ATP + L-glutamate | intracellular | 6.3.1.2 | Oscil6304_2061 | -
(S)-1-pyrroline-5-carboxylate:NAD+ oxidoreductase | 2 H2O + (S)-1-pyrroline-5-carboxylate + NAD(+) ⇌ H(+) + NADH(2-) + L-glutamate | intracellular | 1.5.1.-, 1.5.1.12 | Oscil6304_4876 | -
(S)-1-pyrroline-5-carboxylate:NADP+ oxidoreductase | 2 H2O + (S)-1-pyrroline-5-carboxylate + NADP(+) ⇌ H(+) + NADPH + L-glutamate | intracellular | 1.5.1.12 | Oscil6304_4876 | -
acetyl-CoA:L-glutamate N-acetyltransferase | H(+) + CoA + N-acetyl-L-glutamate(2-) ⇌ acetyl-CoA(4-) + L-glutamate | intracellular | 2.1.4.1, 2.3.1.1 | Oscil6304_2031 or Oscil6304_2602 | -
L-Glutamate 5-semialdehyde:NAD+ oxidoreductase | H2O + L-glutamic 5-semialdehyde zwitterion + NAD(+) ⇌ 2 H(+) + NADH(2-) + L-glutamate | intracellular | 1.5.1.12 | Oscil6304_4876 | -
ATP:L-glutamate 5-phosphotransferase | ATP + L-glutamate ⇌ L-gamma-glutamyl phosphate(2-) + ADP | intracellular | 2.7.2.11 | Oscil6304_4708 | -
L-glutamate-5-semialdehyde:NADP+ 5-oxidoreductase (phosphorylating) | H(+) + L-gamma-glutamyl phosphate(2-) + NADPH ⇌ L-glutamic 5-semialdehyde zwitterion + NADP(+) + phosphate | intracellular | 1.2.1.41 | Oscil6304_2788 or Oscil6304_5632 | -
N-acetyl-L-glutamate-5-semialdehyde:NADP+ 5-oxidoreductase (phosphrylating) | H(+) + N-acetyl-L-gamma-glutamyl phosphate(3-) + NADPH ⇌ 2-acetamido-5-oxopentanoate + NADP(+) + phosphate | intracellular | 1.2.1.38 | Oscil6304_0803 | -
L-Proline:NADP+ 5-oxidoreductase | 2 H(+) + (S)-1-pyrroline-5-carboxylate + NADPH ⇌ L-proline + NADP(+) | intracellular | 1.5.1.2 | Oscil6304_4586 or Oscil6304_4876 | -
trans-4-Hydroxy-L-proline:NADP+ 5-oxidoreductase | H(+) + H(+) + NADPH + 1-pyrroline-3-hydroxy-5-carboxylate ⇌ NADP(+) + trans-4-hydroxy-L-proline zwitterion | intracellular | 1.5.1.12, 1.5.1.2 | Oscil6304_4586 | -
trans-4-Hydroxy-L-proline:NAD+ 5-oxidoreductase | H(+) + H(+) + NADH(2-) + 1-pyrroline-3-hydroxy-5-carboxylate ⇌ NAD(+) + trans-4-hydroxy-L-proline zwitterion | intracellular | 1.5.1.12, 1.5.1.2 | Oscil6304_4586 | -
trans-4-Hydroxy-L-proline:(acceptor) oxidoreductase | H(+) + FADH2 + 1-pyrroline-3-hydroxy-5-carboxylate ⇌ trans-4-hydroxy-L-proline zwitterion + FAD | intracellular | 1.5.-.-, 1.5.1.12, 1.5.99.8 | Oscil6304_4586 | -
L-Proline:NAD+ 5-oxidoreductase | H(+) + H(+) + NADH(2-) + (S)-1-pyrroline-5-carboxylate ⇌ L-proline + NAD(+) | intracellular | 1.5.1.2, 1.5.99.8 | Oscil6304_4586 or Oscil6304_4876 | -
L-1-Pyrroline-3-hydroxy-5-carboxylate:NAD+ oxidoreductase | 2 H2O + NAD(+) + 1-pyrroline-3-hydroxy-5-carboxylate ⇌ H(+) + NADH(2-) + 4-hydroxy-L-glutamate(1-) | intracellular | 1.5.1.-, 1.5.1.12 | Oscil6304_4876 | -
L-1-Pyrroline-3-hydroxy-5-carboxylate:NADP+ oxidoreductase | 2 H2O + NADP(+) + 1-pyrroline-3-hydroxy-5-carboxylate ⇌ H(+) + 4-hydroxy-L-glutamate(1-) + NADPH | intracellular | 1.5.1.12 | Oscil6304_4876 | -
L-erythro-4-Hydroxyglutamate:NAD+ oxidoreductase | H2O + L-4-hydroxyglutamate semialdehyde + NAD(+) ⇌ 2 H(+) + NADH(2-) + 4-hydroxy-L-glutamate(1-) | intracellular | 1.5.1.12, 1.5.99.8 | Oscil6304_4876 | -
L-proline:(acceptor) oxidoreductase | H(+) + AH2 + (S)-1-pyrroline-5-carboxylate ⇌ L-proline + an oxidized electron acceptor | intracellular | 1.5.99.8 | Oscil6304_4876 or Oscil6304_4586 | -
L-Glutamine amidohydrolase | H2O + L-glutamine zwitterion ⇌ NH4(+) + L-glutamate | intracellular | 1.4.1.13, 1.4.7.1, 3.5.1.2, 3.5.1.38, 4.3.3.6, 6.3.5.4, 6.3.5.5 | Oscil6304_2061 | -
Urea amidohydrolase | 2 H(+) + urea + H2O ⇌ CO(2) + 2 NH4(+) | intracellular | 3.5.1.5 | Oscil6304_3201 or Oscil6304_3408 or Oscil6304_3409 | -
L-arginine carboxy-lyase (agmatine-forming) | H(+) + L-argininium(1+) ⇌ CO(2) + agmatinium(2+) | intracellular | 4.1.1.19 | Oscil6304_1965 | -
Agmatine amidinohydrolase | H2O + agmatinium(2+) ⇌ urea + putrescine | intracellular | 3.5.3.11 | Oscil6304_0046 | -
N-Carbamoylputrescine amidohydrolase | 2 H(+) + N-carbamoylputrescinium(1+) + H2O ⇌ putrescine + CO(2) + NH4(+) | intracellular | 3.5.1.53 | Oscil6304_5244 | -
4-Guanidinobutanamide amidohydrolase | H2O + 4-guanidiniumylbutanamide(1+) ⇌ 4-guanidinobutanoic acid zwitterion + NH4(+) | intracellular | 3.5.1.4 | Oscil6304_5072 | -
Agmatine iminohydrolase | H2O + agmatinium(2+) ⇌ N-carbamoylputrescinium(1+) + NH4(+) | intracellular | 3.5.3.12 | Oscil6304_5245 | -
ATP:N-acetyl-L-glutamate 5-phosphotransferase | ATP + N-acetyl-L-glutamate(2-) ⇌ N-acetyl-L-gamma-glutamyl phosphate(3-) + ADP | intracellular | 2.7.2.8 | Oscil6304_1253 | -
Creatinine amidohydrolase | creatinine + H2O ⇌ creatine zwitterion | intracellular | 3.5.2.10 | Oscil6304_1795 or Oscil6304_3361 | -